Path2Models BMID000000142433: Glucosinolate biosynthesis
Organism: Coprococcus sp. ART55/1
3 reactions and 2 genes.
The model assigns no subsystems; reactions are grouped by the KEGG pathway of their KEGG reaction, so a group may be only a fragment of its pathway. Arrows are two-way because the pipeline did not curate directions.

1. L-Valine:2-oxoglutarate aminotransferase, EC 2.6.1.42, 2.6.1.6
   3-methyl-2-oxobutanoate + L-glutamate ⇌ L-valine zwitterion + 2-oxoglutarate  (intracellular)
   Genes: CCU_05400 or CCU_18810

2. L-Isoleucine:2-oxoglutarate aminotransferase, EC 2.6.1.42, 2.6.1.67
   2-oxoglutarate + L-isoleucine zwitterion ⇌ (S)-3-methyl-2-oxovalerate + L-glutamate  (intracellular)
   Genes: CCU_05400

3. L-Leucine:2-oxoglutarate aminotransferase, EC 2.6.1.42, 2.6.1.6, 2.6.1.67
   4-methyl-2-oxopentanoate + L-glutamate ⇌ L-leucine zwitterion + 2-oxoglutarate  (intracellular)
   Genes: CCU_05400

Genes: CCU_05400, CCU_18810